Glycolysis / Gluconeogenesis in Homo sapiens
Subsystem of ecModel_batch (SysBioChalmers/EnzymeConstrained_humanModels), a genome-scale metabolic model of Homo sapiens. It holds 120 reactions and 54 genes.

- ethanol + NAD+ -> pmet_HMR_3905 in the cytosol. (arm), encoded by PTGR3 or ADH5.
- pmet_HMR_3905 [cytosol] + 0.00057249 prot_Q8N4Q0 [extracellular] -> acetaldehyde [cytosol] + H+ [cytosol] + NADH [cytosol]. (No1), encoded by PTGR3.
- acetaldehyde + H2O + NADP+ -> pmet_HMR_4283 in the cytosol. (arm), encoded by ALDH3B1 or ALDH3A1 or ALDH1A3.
- pmet_HMR_4283 [cytosol] + 7.1592e-06 prot_P43353 [extracellular] -> acetate [cytosol] + 2 H+ [cytosol] + NADPH [cytosol]. (No1), encoded by ALDH3B1.
- acetate [cytosol] + ATP [cytosol] + CoA [cytosol] + 2.9551e-08 prot_Q9NR19 [extracellular] -> acetyl-CoA [cytosol] + AMP [cytosol] + PPi [cytosol]. (No1), encoded by ACSS2.
- acetate [cytosol] + ATP [cytosol] + H+ [cytosol] + 2.9551e-08 prot_Q9NR19 [extracellular] -> acetyl adenylate [cytosol] + PPi [cytosol]. (No1), encoded by ACSS2.
- acetyl adenylate [cytosol] + CoA [cytosol] + 1.917e-06 prot_Q9NR19 [extracellular] -> acetyl-CoA [cytosol] + AMP [cytosol] + H+ [cytosol]. (No1), encoded by ACSS2.
- pmet_HMR_4283 [cytosol] + 7.1592e-06 prot_P30838 [extracellular] -> acetate [cytosol] + 2 H+ [cytosol] + NADPH [cytosol]. (No2), encoded by ALDH3A1.
- pmet_HMR_4283 [cytosol] + 7.1592e-06 prot_P47895 [extracellular] -> acetate [cytosol] + 2 H+ [cytosol] + NADPH [cytosol]. (No3), encoded by ALDH1A3.
- pmet_HMR_3905 [cytosol] + 1.5288e-07 prot_P11766 [extracellular] -> acetaldehyde [cytosol] + H+ [cytosol] + NADH [cytosol]. (No2), encoded by ADH5.
- ethanol [cytosol] + NADP+ [cytosol] + 2.0839e-07 prot_P14550 [extracellular] -> acetaldehyde [cytosol] + H+ [cytosol] + NADPH [cytosol]. (No1), encoded by AKR1A1.
- acetaldehyde + H2O + NAD+ -> pmet_HMR_8357 in the mitochondria. (arm), encoded by ALDH3A2 or ALDH2 or ALDH1B1 or ALDH9A1 or ALDH7A1.
- pmet_HMR_8357 [mitochondria] + 1.41e-05 prot_P51648 [extracellular] -> acetate [mitochondria] + 2 H+ [mitochondria] + NADH [mitochondria]. (No1), encoded by ALDH3A2.
- acetate [mitochondria] + ATP [mitochondria] + CoA [mitochondria] + 2.9551e-08 prot_Q9NUB1 [extracellular] -> acetyl-CoA [mitochondria] + AMP [mitochondria] + PPi [mitochondria]. (No1), encoded by ACSS1.
- pmet_HMR_8357 [mitochondria] + 1.41e-05 prot_P05091 [extracellular] -> acetate [mitochondria] + 2 H+ [mitochondria] + NADH [mitochondria]. (No2), encoded by ALDH2.
- pmet_HMR_8357 [mitochondria] + 1.41e-05 prot_P30837 [extracellular] -> acetate [mitochondria] + 2 H+ [mitochondria] + NADH [mitochondria]. (No3), encoded by ALDH1B1.
- pmet_HMR_8357 [mitochondria] + 1.41e-05 prot_P49189 [extracellular] -> acetate [mitochondria] + 2 H+ [mitochondria] + NADH [mitochondria]. (No4), encoded by ALDH9A1.
- pmet_HMR_8357 [mitochondria] + 1.41e-05 prot_P49419 [extracellular] -> acetate [mitochondria] + 2 H+ [mitochondria] + NADH [mitochondria]. (No5), encoded by ALDH7A1.
- H2O [cytosol] + methylglyoxal [cytosol] + NADP+ [cytosol] + 0.00057249 prot_Q8N4Q0 [extracellular] -> 2 H+ [cytosol] + NADPH [cytosol] + pyruvate [cytosol]. (No1), encoded by PTGR3.
- H+ + NADH + pyruvate -> pmet_HMR_4388 in the cytosol. (arm), encoded by LDHB or LDHA or UEVLD.
- 1.0046e-06 prot_P07195 [extracellular] + pmet_HMR_4388 [cytosol] -> L-lactate [cytosol] + NAD+ [cytosol]. (No1), encoded by LDHB.
- L-lactate + NAD+ -> pmet_HMR_4388_REV in the cytosol. (reversible) (arm), encoded by LDHB or LDHA or UEVLD.
- 4.6296e-06 prot_P07195 [extracellular] + pmet_HMR_4388_REV [cytosol] -> H+ [cytosol] + NADH [cytosol] + pyruvate [cytosol]. (reversible) (No1), encoded by LDHB.
- 4.6296e-06 prot_P00338 [extracellular] + pmet_HMR_4388_REV [cytosol] -> H+ [cytosol] + NADH [cytosol] + pyruvate [cytosol]. (reversible) (No2), encoded by LDHA.
- 4.6296e-06 prot_Q8IX04 [extracellular] + pmet_HMR_4388_REV [cytosol] -> H+ [cytosol] + NADH [cytosol] + pyruvate [cytosol]. (reversible) (No3), encoded by UEVLD.
- 1.0046e-06 prot_P00338 [extracellular] + pmet_HMR_4388 [cytosol] -> L-lactate [cytosol] + NAD+ [cytosol]. (No2), encoded by LDHA.
- 1.0046e-06 prot_Q8IX04 [extracellular] + pmet_HMR_4388 [cytosol] -> L-lactate [cytosol] + NAD+ [cytosol]. (No3), encoded by UEVLD.
- glucose-6-phosphate [endoplasmic reticulum] + H2O [endoplasmic reticulum] + 2.989e-06 prot_Q9BUM1 [extracellular] -> glucose [endoplasmic reticulum] + Pi [endoplasmic reticulum]. (No1), encoded by G6PC3.
- H+ [mitochondria] + lipoamide [mitochondria] + pyruvate [mitochondria] + 3.9739e-06 prot_P08559 [extracellular] + 3.9739e-06 prot_P11177 [extracellular] -> CO2 [mitochondria] + S-acetyldihydrolipoamide [mitochondria]. (No1), encoded by PDHA1 and PDHB.
- CoA [mitochondria] + S-acetyldihydrolipoamide [mitochondria] + 3.0899e-07 prot_P08559 [extracellular] + 3.0899e-07 prot_P11177 [extracellular] + 3.0899e-07 prot_P09622 [extracellular] + 3.0899e-07 prot_P10515 [extracellular] -> acetyl-CoA [mitochondria] + dihydrolipoamide [mitochondria]. (No1), encoded by DLD and PDHA1 and DLAT and PDHB.
- ethanol [peroxisome] + H2O2 [peroxisome] + 1.2801e-09 prot_P04040 [extracellular] -> acetaldehyde [peroxisome] + 2 H2O [peroxisome]. (No1), encoded by CAT.
- FAD [mitochondria] + sn-glycerol-3-phosphate [cytosol] + 8.3417e-06 prot_P43304 [extracellular] -> DHAP [cytosol] + FADH2 [mitochondria]. Glycerol-3-Phosphate Dehydrogenase (FAD), Mitochondrial (No1), encoded by GPD2.
- DHAP + erythrose-4-phosphate -> pmet_HMR_4355 in the cytosol. (arm), encoded by ALDOC or ALDOA or LOC112694756.
- pmet_HMR_4355 [cytosol] + 4.6529e-06 prot_P09972 [extracellular] -> sedoheptulose-1,7-bisphosphate [cytosol]. (No1), encoded by ALDOC.
- pmet_HMR_4355 [cytosol] + 4.6529e-06 prot_P04075 [extracellular] -> sedoheptulose-1,7-bisphosphate [cytosol]. (No2), encoded by ALDOA.
- DHAP + GAP -> pmet_HMR_4375 in the cytosol. (arm), encoded by ALDOC or ALDOA or LOC112694756.
- 4.6529e-06 prot_P09972 [extracellular] + pmet_HMR_4375 [cytosol] -> fructose-1,6-bisphosphate [cytosol]. (No1), encoded by ALDOC.
- fructose-1,6-bisphosphate [cytosol] + H2O [cytosol] + 1.182e-05 prot_P09467 [extracellular] -> fructose-6-phosphate [cytosol] + Pi [cytosol]. (No1), encoded by FBP1.
- ATP + fructose-6-phosphate -> pmet_HMR_4379 in the cytosol. (arm), encoded by PFKP or PFKL or PFKM.
- pmet_HMR_4379 [cytosol] + 7.7809e-07 prot_Q01813 [extracellular] -> ADP [cytosol] + fructose-1,6-bisphosphate [cytosol] + H+ [cytosol]. (No1), encoded by PFKP.
- fructose-1,6-bisphosphate -> pmet_HMR_4375_REV in the cytosol. (reversible) (arm), encoded by ALDOC or ALDOA or LOC112694756.
- 4.6529e-06 prot_P09972 [extracellular] + pmet_HMR_4375_REV [cytosol] -> DHAP [cytosol] + GAP [cytosol]. (reversible) (No1), encoded by ALDOC.
- DHAP [cytosol] + 2.9064e-08 prot_P60174 [extracellular] -> GAP [cytosol]. (No1), encoded by TPI1.
- GAP [cytosol] + NAD+ [cytosol] + Pi [cytosol] + 1.3959e-06 prot_P04406 [extracellular] -> 1,3-bisphospho-D-glycerate [cytosol] + H+ [cytosol] + NADH [cytosol]. (reversible) (No1), encoded by GAPDH.
- 1,3-bisphospho-D-glycerate + ADP -> pmet_HMR_4368 in the cytosol. (arm), encoded by PGK1 or MIA3.
- pmet_HMR_4368 [cytosol] + 1.055e-07 prot_P00558 [extracellular] -> 3-phospho-D-glycerate [cytosol] + ATP [cytosol]. (No1), encoded by PGK1.
- 3-phospho-D-glycerate -> pmet_HMR_4365_REV in the cytosol. (reversible) (arm), encoded by PGAM1 or BPGM.
- 5.2411e-07 prot_P18669 [extracellular] + pmet_HMR_4365_REV [cytosol] -> 2-phospho-D-glycerate [cytosol]. (reversible) (No1), encoded by PGAM1.
- 2-phospho-D-glycerate -> pmet_HMR_4363 in the cytosol. (arm), encoded by ENO1 or ENO3 or ENO2.
- pmet_HMR_4363 [cytosol] + 3.4008e-06 prot_P06733 [extracellular] -> H2O [cytosol] + PEP [cytosol]. (No1), encoded by ENO1.
- ADP + H+ + PEP -> pmet_HMR_4358 in the cytosol. (arm), encoded by PKM or TMEM54 or HCN3.
- pmet_HMR_4358 [cytosol] + 5.8357e-06 prot_P14618 [extracellular] -> ATP [cytosol] + pyruvate [cytosol]. (No1), encoded by PKM.
- pmet_HMR_4358 [cytosol] + 5.8357e-06 prot_Q969K7 [extracellular] -> ATP [cytosol] + pyruvate [cytosol]. (No2), encoded by TMEM54.
- pmet_HMR_4358 [cytosol] + 5.8357e-06 prot_Q9P1Z3 [extracellular] -> ATP [cytosol] + pyruvate [cytosol]. (No3), encoded by HCN3.
- H2O + PEP -> pmet_HMR_4363_REV in the cytosol. (reversible) (arm), encoded by ENO1 or ENO3 or ENO2.
- 3.4008e-06 prot_P06733 [extracellular] + pmet_HMR_4363_REV [cytosol] -> 2-phospho-D-glycerate [cytosol]. (reversible) (No1), encoded by ENO1.
- 2-phospho-D-glycerate -> pmet_HMR_4365 in the cytosol. (arm), encoded by PGAM1 or BPGM.
- pmet_HMR_4365 [cytosol] + 0.075075 prot_P18669 [extracellular] -> 3-phospho-D-glycerate [cytosol]. (No1), encoded by PGAM1.
- 3-phospho-D-glycerate + ATP -> pmet_HMR_4368_REV in the cytosol. (reversible) (arm), encoded by PGK1 or MIA3.
- 3.3347e-07 prot_P00558 [extracellular] + pmet_HMR_4368_REV [cytosol] -> 1,3-bisphospho-D-glycerate [cytosol] + ADP [cytosol]. (reversible) (No1), encoded by PGK1.
- 1,3-bisphospho-D-glycerate + H2O -> pmet_HMR_4370 in the cytosol. (arm), encoded by ACYP1 or ACYP2.
- pmet_HMR_4370 [cytosol] + 1.9562e-07 prot_P07311 [extracellular] -> 3-phospho-D-glycerate [cytosol] + H+ [cytosol] + Pi [cytosol]. (No1), encoded by ACYP1.
- pmet_HMR_4370 [cytosol] + 1.9562e-07 prot_P14621 [extracellular] -> 3-phospho-D-glycerate [cytosol] + H+ [cytosol] + Pi [cytosol]. (No2), encoded by ACYP2.
- 1,3-bisphospho-D-glycerate -> pmet_HMR_4371 in the cytosol. (arm), encoded by PGAM1 or BPGM.
- 0.075075 prot_P18669 [extracellular] + pmet_HMR_4371 [cytosol] -> 2,3-bisphospho-D-glycerate [cytosol] + H+ [cytosol]. (No1), encoded by PGAM1.
- 2,3-bisphospho-D-glycerate [cytosol] + H2O [cytosol] + 0.075075 prot_P07738 [extracellular] -> 3-phospho-D-glycerate [cytosol] + Pi [cytosol]. (No1), encoded by BPGM.
- 0.075075 prot_P07738 [extracellular] + pmet_HMR_4371 [cytosol] -> 2,3-bisphospho-D-glycerate [cytosol] + H+ [cytosol]. (No2), encoded by BPGM.
- 1,3-bisphospho-D-glycerate [cytosol] + H+ [cytosol] + NADH [cytosol] + 3.7742e-06 prot_P04406 [extracellular] -> GAP [cytosol] + NAD+ [cytosol] + Pi [cytosol]. (No1), encoded by GAPDH.
- GAP [cytosol] + 2.9064e-08 prot_P60174 [extracellular] -> DHAP [cytosol]. (reversible) (No1), encoded by TPI1.
- 3.3347e-07 prot_Q5JRA6 [extracellular] + pmet_HMR_4368_REV [cytosol] -> 1,3-bisphospho-D-glycerate [cytosol] + ADP [cytosol]. (reversible) (No2), encoded by MIA3.
- pmet_HMR_4365 [cytosol] + 0.075075 prot_P07738 [extracellular] -> 3-phospho-D-glycerate [cytosol]. (No2), encoded by BPGM.
- 3.4008e-06 prot_P13929 [extracellular] + pmet_HMR_4363_REV [cytosol] -> 2-phospho-D-glycerate [cytosol]. (reversible) (No2), encoded by ENO3.
- 3.4008e-06 prot_P09104 [extracellular] + pmet_HMR_4363_REV [cytosol] -> 2-phospho-D-glycerate [cytosol]. (reversible) (No3), encoded by ENO2.
- pmet_HMR_4363 [cytosol] + 3.4008e-06 prot_P13929 [extracellular] -> H2O [cytosol] + PEP [cytosol]. (No2), encoded by ENO3.
- pmet_HMR_4363 [cytosol] + 3.4008e-06 prot_P09104 [extracellular] -> H2O [cytosol] + PEP [cytosol]. (No3), encoded by ENO2.
- 5.2411e-07 prot_P07738 [extracellular] + pmet_HMR_4365_REV [cytosol] -> 2-phospho-D-glycerate [cytosol]. (reversible) (No2), encoded by BPGM.
- pmet_HMR_4368 [cytosol] + 1.055e-07 prot_Q5JRA6 [extracellular] -> 3-phospho-D-glycerate [cytosol] + ATP [cytosol]. (No2), encoded by MIA3.
- 4.6529e-06 prot_P04075 [extracellular] + pmet_HMR_4375_REV [cytosol] -> DHAP [cytosol] + GAP [cytosol]. (reversible) (No2), encoded by ALDOA.
- pmet_HMR_4379 [cytosol] + 7.7809e-07 prot_P17858 [extracellular] -> ADP [cytosol] + fructose-1,6-bisphosphate [cytosol] + H+ [cytosol]. (No2), encoded by PFKL.
- pmet_HMR_4379 [cytosol] + 7.7809e-07 prot_P08237 [extracellular] -> ADP [cytosol] + fructose-1,6-bisphosphate [cytosol] + H+ [cytosol]. (No3), encoded by PFKM.
- fructose-6-phosphate + UTP -> pmet_HMR_4301 in the cytosol. (arm), encoded by PFKP or PFKL or PFKM or CFAP410.
- 7.7809e-07 prot_Q01813 [extracellular] + pmet_HMR_4301 [cytosol] -> fructose-1,6-bisphosphate [cytosol] + H+ [cytosol] + UDP [cytosol]. (No1), encoded by PFKP.
- 7.7809e-07 prot_P17858 [extracellular] + pmet_HMR_4301 [cytosol] -> fructose-1,6-bisphosphate [cytosol] + H+ [cytosol] + UDP [cytosol]. (No2), encoded by PFKL.
- 7.7809e-07 prot_P08237 [extracellular] + pmet_HMR_4301 [cytosol] -> fructose-1,6-bisphosphate [cytosol] + H+ [cytosol] + UDP [cytosol]. (No3), encoded by PFKM.
- pmet_HMR_4301 [cytosol] + 7.7809e-07 prot_O43822 [extracellular] -> fructose-1,6-bisphosphate [cytosol] + H+ [cytosol] + UDP [cytosol]. (No4), encoded by CFAP410.
- fructose-6-phosphate [cytosol] + 8.3417e-08 prot_P06744 [extracellular] -> glucose-6-phosphate [cytosol]. (No1), encoded by GPI.
- glucose-6-phosphate [cytosol] + 8.3417e-08 prot_P06744 [extracellular] -> fructose-6-phosphate [cytosol]. (reversible) (No1), encoded by GPI.
- fructose-6-phosphate [cytosol] + 8.3417e-08 prot_P06744 [extracellular] -> beta-D-glucose-6-phosphate [cytosol]. (reversible) (No1), encoded by GPI.
- beta-D-glucose-6-phosphate [cytosol] + 8.3417e-08 prot_P06744 [extracellular] -> glucose-6-phosphate [cytosol]. (No1), encoded by GPI.
- glucose-6-phosphate -> pmet_HMR_4396_REV in the cytosol. (reversible) (arm), encoded by PGM1 or PGM5 or PGM2.
- 1.6751e-07 prot_P36871 [extracellular] + pmet_HMR_4396_REV [cytosol] -> glucose-1-phosphate [cytosol]. (reversible) (No1), encoded by PGM1.
- glucose-1-phosphate -> pmet_HMR_4396 in the cytosol. (arm), encoded by PGM1 or PGM5 or PGM2.
- pmet_HMR_4396 [cytosol] + 1.6751e-07 prot_P36871 [extracellular] -> glucose-6-phosphate [cytosol]. (No1), encoded by PGM1.
- glucose-6-phosphate [cytosol] + 8.3417e-08 prot_P06744 [extracellular] -> beta-D-glucose-6-phosphate [cytosol]. (reversible) (No1), encoded by GPI.
- beta-D-glucose-6-phosphate [cytosol] + 8.3417e-08 prot_P06744 [extracellular] -> fructose-6-phosphate [cytosol]. (No1), encoded by GPI.
- pmet_HMR_4396 [cytosol] + 1.6751e-07 prot_Q15124 [extracellular] -> glucose-6-phosphate [cytosol]. (No2), encoded by PGM5.
- pmet_HMR_4396 [cytosol] + 1.6751e-07 prot_Q96G03 [extracellular] -> glucose-6-phosphate [cytosol]. (No3), encoded by PGM2.
- 1.6751e-07 prot_Q15124 [extracellular] + pmet_HMR_4396_REV [cytosol] -> glucose-1-phosphate [cytosol]. (reversible) (No2), encoded by PGM5.
- 1.6751e-07 prot_Q96G03 [extracellular] + pmet_HMR_4396_REV [cytosol] -> glucose-1-phosphate [cytosol]. (reversible) (No3), encoded by PGM2.
- 4.6529e-06 prot_P04075 [extracellular] + pmet_HMR_4375 [cytosol] -> fructose-1,6-bisphosphate [cytosol]. (No2), encoded by ALDOA.
- H+ + NADH + pyruvate -> pmet_HMR_4281 in the peroxisome. (arm), encoded by LDHB or LDHA or UEVLD.
- pmet_HMR_4281 [peroxisome] + 1.0046e-06 prot_P07195 [extracellular] -> L-lactate [peroxisome] + NAD+ [peroxisome]. (No1), encoded by LDHB.
- L-lactate + NAD+ -> pmet_HMR_4281_REV in the peroxisome. (reversible) (arm), encoded by LDHB or LDHA or UEVLD.
- 4.6296e-06 prot_P07195 [extracellular] + pmet_HMR_4281_REV [peroxisome] -> H+ [peroxisome] + NADH [peroxisome] + pyruvate [peroxisome]. (reversible) (No1), encoded by LDHB.
- 4.6296e-06 prot_P00338 [extracellular] + pmet_HMR_4281_REV [peroxisome] -> H+ [peroxisome] + NADH [peroxisome] + pyruvate [peroxisome]. (reversible) (No2), encoded by LDHA.
- 4.6296e-06 prot_Q8IX04 [extracellular] + pmet_HMR_4281_REV [peroxisome] -> H+ [peroxisome] + NADH [peroxisome] + pyruvate [peroxisome]. (reversible) (No3), encoded by UEVLD.
- pmet_HMR_4281 [peroxisome] + 1.0046e-06 prot_P00338 [extracellular] -> L-lactate [peroxisome] + NAD+ [peroxisome]. (No2), encoded by LDHA.
- pmet_HMR_4281 [peroxisome] + 1.0046e-06 prot_Q8IX04 [extracellular] -> L-lactate [peroxisome] + NAD+ [peroxisome]. (No3), encoded by UEVLD.
- ATP + glucose -> pmet_HMR_4394 in the cytosol. (arm), encoded by HKDC1 or HK1 or ADPGK or HK2.
- pmet_HMR_4394 [cytosol] + 4.4587e-06 prot_Q2TB90 [extracellular] -> ADP [cytosol] + glucose-6-phosphate [cytosol] + H+ [cytosol]. (No1), encoded by HKDC1.
- pmet_HMR_4394 [cytosol] + 4.4587e-06 prot_P19367 [extracellular] -> ADP [cytosol] + glucose-6-phosphate [cytosol] + H+ [cytosol]. (No2), encoded by HK1.
- pmet_HMR_4394 [cytosol] + 2.3946e-06 prot_Q9BRR6 [extracellular] -> ADP [cytosol] + glucose-6-phosphate [cytosol] + H+ [cytosol]. (No3), encoded by ADPGK.
- pmet_HMR_4394 [cytosol] + 4.4587e-06 prot_P52789 [extracellular] -> ADP [cytosol] + glucose-6-phosphate [cytosol] + H+ [cytosol]. (No4), encoded by HK2.
- beta-D-glucose [cytosol] + 2.3148e-08 prot_Q96C23 [extracellular] -> glucose [cytosol]. (No1), encoded by GALM.
- glucose [cytosol] + 2.3148e-08 prot_Q96C23 [extracellular] -> beta-D-glucose [cytosol]. (reversible) (No1), encoded by GALM.
- ATP + beta-D-glucose -> pmet_HMR_7746 in the cytosol. (arm), encoded by HKDC1 or HK1 or HK2.
- 4.4587e-06 prot_Q2TB90 [extracellular] + pmet_HMR_7746 [cytosol] -> ADP [cytosol] + beta-D-glucose-6-phosphate [cytosol] + H+ [cytosol]. (No1), encoded by HKDC1.
- 4.4587e-06 prot_P19367 [extracellular] + pmet_HMR_7746 [cytosol] -> ADP [cytosol] + beta-D-glucose-6-phosphate [cytosol] + H+ [cytosol]. (No2), encoded by HK1.
- 4.4587e-06 prot_P52789 [extracellular] + pmet_HMR_7746 [cytosol] -> ADP [cytosol] + beta-D-glucose-6-phosphate [cytosol] + H+ [cytosol]. (No3), encoded by HK2.
- ADP [cytosol] + beta-D-glucose [cytosol] + 2.3946e-06 prot_Q9BRR6 [extracellular] -> AMP [cytosol] + beta-D-glucose-6-phosphate [cytosol] + H+ [cytosol]. (No1), encoded by ADPGK.